One subsystem of Path2Models BMID000000142310, a genome-scale metabolic model of Roseburia intestinalis XB6B4: 23 reactions and 11 genes.
The model assigns no subsystems; reactions are grouped by the KEGG pathway of their KEGG reaction, so a group may be only a fragment of its pathway. Arrows are two-way because the pipeline did not curate directions.

1. 5,10-methylenetetrahydrofolate,NADPH:dUMP C-methyltransferase, EC 2.1.1.148
   H(+) + (6R)-5,10-methylenetetrahydrofolate + dUMP + NADPH ⇌ dTMP + NADP(+) + (6S)-5,6,7,8-tetrahydrofolate  (intracellular)
   Genes: RO1_14650

2. 5,6,7,8-tetrahydrofolate:NADP+ oxidoreductase, EC 1.5.1.3
   H(+) + dihydrofolate(2-) + NADPH ⇌ NADP(+) + (6S)-5,6,7,8-tetrahydrofolate  (intracellular)
   Genes: RO1_17140

3. dihydrofolate:NADP+ oxidoreductase, EC 1.5.1.3
   H(+) + NADPH + folate ⇌ dihydrofolate(2-) + NADP(+)  (intracellular)
   Genes: RO1_17140

4. 5,6,7,8-tetrahydrofolate:NAD+ oxidoreductase, EC 1.5.1.3
   H(+) + NADH(2-) + dihydrofolate(2-) ⇌ (6S)-5,6,7,8-tetrahydrofolate + NAD(+)  (intracellular)
   Genes: RO1_17140

5. dihydrofolate:NAD+ oxidoreductase, EC 1.5.1.3
   H(+) + NADH(2-) + folate ⇌ dihydrofolate(2-) + NAD(+)  (intracellular)
   Genes: RO1_17140

6. 5-methyltetrahydrofolate:NAD+ oxidoreductase, EC 1.5.1.20
   H(+) + NADH(2-) + (6R)-5,10-methylenetetrahydrofolate ⇌ 5-methyltetrahydrofolate(2-) + NAD(+)  (intracellular)
   Genes: RO1_10400

7. 5-Methyltetrahydrofolate:L-homocysteine S-methyltransferase, EC 2.1.1.13, 2.1.1.14
   L-methionine zwitterion + (6S)-5,6,7,8-tetrahydrofolate ⇌ homocysteine zwitterion + 5-methyltetrahydrofolate(2-)  (intracellular)
   Genes: RO1_22390

8. 5-methyltetrahydrofolate:NADP+ oxidoreductase, EC 1.5.1.20, 1.7.99.5
   H(+) + (6R)-5,10-methylenetetrahydrofolate + NADPH ⇌ 5-methyltetrahydrofolate(2-) + NADP(+)  (intracellular)
   Genes: RO1_10400

9. 5-methyltetrahydrofolate:ferredoxin oxidoreductase, EC 1.5.7.1
   2 H(+) + 2 reduced ferredoxin + (6R)-5,10-methylenetetrahydrofolate ⇌ 2 oxidized ferredoxin + 5-methyltetrahydrofolate(2-)  (intracellular)
   Genes: RO1_10400

10. 5,10-methylenetetrahydrofolate:NADP+ oxidoreductase, EC 1.5.1.5
   (6R)-5,10-methylenetetrahydrofolate + NADP(+) ⇌ (6R)-5,10-methenyltetrahydrofolate + NADPH  (intracellular)
   Genes: RO1_18160

11. R04326, EC 2.1.2.2
   H2O + N(1)-(5-phospho-D-ribosyl)glycinamide(1-) + (6R)-5,10-methenyltetrahydrofolate ⇌ 2 H(+) + N(2)-formyl-N(1)-(5-phospho-D-ribosyl)glycinamide(2-) + (6S)-5,6,7,8-tetrahydrofolate  (intracellular)
   Genes: RO1_17710

12. 10-Formyltetrahydrofolate:5'-phosphoribosylglycinamide formyltransferase, EC 2.1.2.2
   H(+) + N(2)-formyl-N(1)-(5-phospho-D-ribosyl)glycinamide(2-) + (6S)-5,6,7,8-tetrahydrofolate ⇌ 10-formyltetrahydrofolate(2-) + N(1)-(5-phospho-D-ribosyl)glycinamide(1-)  (intracellular)
   Genes: RO1_17710 or RO1_14910 or RO1_22650

13. 10-Formyltetrahydrofolate:5'-phosphoribosyl-5-amino-4-imidazolecarboxamide formyltransferase, EC 2.1.2.3
   10-formyltetrahydrofolate(2-) + 5-amino-1-(5-phospho-D-ribosyl)imidazole-4-carboxamide(2-) ⇌ 5-formamido-1-(5-phospho-D-ribosyl)imidazole-4-carboxamide(2-) + (6S)-5,6,7,8-tetrahydrofolate  (intracellular)
   Genes: RO1_22650 or RO1_14910 or RO1_17710

14. 5,10-Methylenetetrahydrofolate:glycine hydroxymethyltransferase, EC 2.1.2.1
   (6R)-5,10-methylenetetrahydrofolate + H2O + glycine ⇌ L-serine + (6S)-5,6,7,8-tetrahydrofolate  (intracellular)
   Genes: RO1_04060

15. 10-Formyltetrahydrofolate:L-methionyl-tRNA N-formyltransferase, EC 2.1.2.9
   (6S)-5,6,7,8-tetrahydrofolate + N-formylmethionyl-tRNA(fMet) ⇌ 10-formyltetrahydrofolate(2-) + Met-tRNA(Met)  (intracellular)
   Genes: RO1_39390

16. 5,10-Methenyltetrahydrofolate 5-hydrolase (decyclizing), EC 3.5.4.9, 6.3.4.3
   H2O + (6R)-5,10-methenyltetrahydrofolate ⇌ H(+) + 10-formyltetrahydrofolate(2-)  (intracellular)
   Genes: RO1_18160

17. Formate:tetrahydrofolate ligase (ADP-forming), EC 3.5.4.9, 6.3.4.3
   ATP + formate + (6S)-5,6,7,8-tetrahydrofolate ⇌ 10-formyltetrahydrofolate(2-) + ADP + phosphate  (intracellular)
   Genes: RO1_14910 or RO1_17710 or RO1_22650

18. 5,6,7,8-tetrahydrofolate:NAD+ oxidoreductase, EC 1.5.1.3
   2 H(+) + 2 NADH(2-) + folate ⇌ (6S)-5,6,7,8-tetrahydrofolate + 2 NAD(+)  (intracellular)
   Genes: RO1_17140

19. 5,10-methylenetetrahydrofolate:NAD+ oxidoreductase, EC 1.5.1.15, 1.5.1.5
   (6R)-5,10-methylenetetrahydrofolate + NAD(+) ⇌ NADH(2-) + (6R)-5,10-methenyltetrahydrofolate  (intracellular)
   Genes: RO1_18160

20. 5-Formyltetrahydrofolate cyclo-ligase (ADP-forming), EC 6.3.3.2
   H(+) + ATP + 5-Formyltetrahydrofolate ⇌ H(+) + (6R)-5,10-methenyltetrahydrofolate + ADP + phosphate  (intracellular)
   Genes: RO1_13310

21. 5,6,7,8-tetrahydrofolate:NADP+ oxidoreductase, EC 1.5.1.3
   2 H(+) + 2 NADPH + folate ⇌ 2 NADP(+) + (6S)-5,6,7,8-tetrahydrofolate  (intracellular)
   Genes: RO1_17140

22. 5,10-Methylenetetrahydrofolate:D-alanine 2-hydroxymethyltransferase, EC 2.1.2.7
   D-alanine zwitterion + (6R)-5,10-methylenetetrahydrofolate + H2O ⇌ 2-methylserine zwitterion + (6S)-5,6,7,8-tetrahydrofolate  (intracellular)
   Genes: RO1_04060

23. S-aminomethyldihydrolipoylprotein:(6S)-tetrahydrofolate aminomethyltransferase (ammonia-forming), EC 2.1.2.10
   NH4(+) + dihydrolipoylprotein + (6R)-5,10-methylenetetrahydrofolate ⇌ (6S)-5,6,7,8-tetrahydrofolate + S(8)-aminomethyldihydrolipoylprotein  (intracellular)
   Genes: RO1_04060

Genes: RO1_17710, RO1_14910, RO1_22650, RO1_14650, RO1_04060, RO1_22390, RO1_17140, RO1_10400, RO1_18160, RO1_13310, RO1_39390

Subsystem: One carbon pool by folate